Pantothenate and CoA biosynthesis in Porphyromonas cangingivalis
Subsystem of 36874.15 (emmamglass/ProbioticsAndWomensHealth), a genome-scale metabolic model of Porphyromonas cangingivalis. It holds 11 reactions and 8 genes.
The model file names no subsystems; reactions are grouped by the subsystem or pathway that their identifiers have in BiGG, VMH, KEGG or MetaCyc, so a group may be only a fragment of its pathway.
Gene identifiers with a prefix, such as pcag:NCTC12856_01785, appear to be sequence matches in KEGG and can belong to other species.

1. ATP:pantothenate 4'-phosphotransferase (rxn02128_c), EC 2.7.1.33, 2.7.1.34
   Pantetheine + ATP ⇌ Phosphopantetheine + ADP + H+  (cytosol)
   Genes: pcag:NCTC12856_01785

2. Pantetheine-Phosphate Adenylyltransferase (rxn32643_c), EC 2.7.7.3
   ATP + Phosphopantetheine → PPi + Dephospho-CoA  (cytosol)
   Genes: pcag:NCTC12856_01602

3. Dephospho-Coa Kinase (rxn33067_c), EC 2.7.1.24
   Dephospho-CoA + ATP → ADP + CoA + H+  (cytosol)
   Genes: pdt:Prede_1602 or pcag:NCTC12856_00822

4. ATP:pantothenate 4'-phosphotransferase (rxn03047_c), EC 2.7.1.33
   N-Pantothenoylcysteine + ATP ⇌ (R)-4'-Phosphopantothenoyl-L-cysteine + ADP + H+  (cytosol)
   Genes: pcag:NCTC12856_01785

5. N-[(R)-4'-Phosphopantothenoyl]-L-cysteine carboxy-lyase (rxn02341_c), EC 4.1.1.36
   (R)-4'-Phosphopantothenoyl-L-cysteine + H+ → CO2 + Phosphopantetheine  (cytosol)
   Genes: pcag:NCTC12856_01241

6. 3-CH3-2-OXOBUTANOATE-OH-CH3-XFER-RXN (rxn30578_c), EC 2.1.2.11
   3-Methyl-2-oxobutanoate + H2O + 5-10-Methylenetetrahydrofolate ⇌ 2-Dehydropantoate + Tetrahydrofolate  (cytosol)
   Genes: pcag:NCTC12856_01299

7. (R)-Pantoate:NADP+ 2-oxidoreductase (rxn37906_c), EC 1.1.1.169
   NADP + Pantoate ⇌ NADPH + H+ + 2-Dehydropantoate  (cytosol)
   Genes: pcag:NCTC12856_01795

8. CoA:apo-[acyl-carrier-protein] pantetheinephosphotransferase (rxn06023_c), EC 2.7.8.-, 2.7.8.7
   apo-ACP + CoA ⇌ Adenosine 3-5-bisphosphate + ACP  (cytosol)
   Genes: pcag:NCTC12856_01488

9. ATP:pantothenate 4-phosphotransferase (R03018_c)
   H2O [cytosol] + ATP [cytosol] + PAN [extracellular] → ADP [cytosol] + Phosphate [cytosol] + H+ [cytosol] + PAN [cytosol]

10. ATP:pantothenate 4'-phosphotransferase (rxn12510_c), EC 2.7.1.33
   PAN + ATP ⇌ 4-phosphopantothenate + ADP + H+  (cytosol)
   Genes: pcag:NCTC12856_01785

11. (R)-4'-Phosphopantothenate:L-Cysteine Ligase (rxn09177_c), EC 6.3.2.5
   CTP + L-Cysteine + 4-phosphopantothenate → PPi + CMP + 2 H+ + (R)-4'-Phosphopantothenoyl-L-cysteine  (cytosol)
   Genes: pcag:NCTC12856_01241